Propanoate metabolism - Paracoccus sp. AK26
KEGG pathway paak00640
Organism: Paracoccus sp. AK26 (Prokaryotes > Bacteria > Alphaproteobacteria > Paracoccus)
Projected from a reference pathway through KEGG orthologs, so not all of it need apply to this organism.
Class: Metabolism > Carbohydrate metabolism

Propanoyl-CoA metabolism, propanoyl-CoA => succinyl-CoA (module M00741, complete in this genome)
1) Propanoyl-CoA => (S)-Methylmalonyl-CoA. ATP + Propanoyl-CoA + HCO3- <=> ADP + Orthophosphate + (S)-Methylmalonyl-CoA (R01859, EC 6.4.1.3). Catalysed by propionyl-CoA carboxylase alpha subunit: FIU66_05950; propionyl-CoA carboxylase beta subunit: FIU66_05970; acetyl-CoA/propionyl-CoA/long-chain acyl-CoA carboxylase, biotin carboxylase, biotin carboxyl carrier protein: FIU66_00330.
2) (S)-Methylmalonyl-CoA <=> (R)-Methylmalonyl-CoA. (R)-Methylmalonyl-CoA <=> (S)-Methylmalonyl-CoA (R02765, EC 5.1.99.1). Catalysed by methylmalonyl-CoA/ethylmalonyl-CoA epimerase: mce (FIU66_10570).
3) (R)-Methylmalonyl-CoA <=> Succinyl-CoA (R00833, EC 5.4.99.2). Catalysed by methylmalonyl-CoA mutase: scpA (FIU66_05935).

Further reactions
- Propenoyl-CoA <=> 3-Hydroxypropionyl-CoA. 3-Hydroxypropionyl-CoA <=> Propenoyl-CoA + H2O (R03045, EC 4.2.1.17). Catalysed by 3-hydroxyacyl-CoA dehydrogenase / enoyl-CoA hydratase / 3-hydroxybutyryl-CoA epimerase: FIU66_06480.
- 3-Oxopropanoate => Acetyl-CoA. 3-Oxopropanoate + CoA + NAD+ <=> Acetyl-CoA + CO2 + NADH + H+ (R00705, EC 1.2.1.18, 1.2.1.27). Catalysed by malonate-semialdehyde dehydrogenase (acetylating) / methylmalonate-semialdehyde dehydrogenase: FIU66_03890.
- 3-Oxopropanoate => Acetyl-CoA. 3-Oxopropanoate + CoA + NADP+ <=> Acetyl-CoA + CO2 + NADPH + H+ (R00706, EC 1.2.1.18). Catalysed by malonate-semialdehyde dehydrogenase (acetylating) / methylmalonate-semialdehyde dehydrogenase: FIU66_03890.
- (2S,3R)-3-Hydroxybutane-1,2,3-tricarboxylate <=> Succinate. (2S,3R)-3-Hydroxybutane-1,2,3-tricarboxylate <=> Pyruvate + Succinate (R00409, EC 4.1.3.30). Catalysed by methylisocitrate lyase: prpB (FIU66_00950).
- Propanoyl-CoA <=> Propionyladenylate. Propionyladenylate + CoA <=> AMP + Propanoyl-CoA (R00926, EC 6.2.1.1, 6.2.1.17). Catalysed by acetyl-CoA synthetase: acs (FIU66_16105), acs (FIU66_00885), acs (FIU66_03795); propionyl-CoA synthetase: FIU66_07870.
- Propionyladenylate <=> Propanoate. ATP + Propanoate <=> Diphosphate + Propionyladenylate (R01354, EC 6.2.1.1, 6.2.1.17). Catalysed by acetyl-CoA synthetase: acs; propionyl-CoA synthetase: FIU66_07870.
- Propanoyl phosphate <=> Propanoyl-CoA. Propanoyl-CoA + Orthophosphate <=> Propanoyl phosphate + CoA (R00921, EC 2.3.1.8). Catalysed by phosphate acetyltransferase: FIU66_15640, FIU66_15935.
- Thiamin diphosphate + 2-Oxobutanoate => 2-(alpha-Hydroxypropyl)thiamine diphosphate. 2-Oxobutanoate + Thiamin diphosphate <=> 2-(alpha-Hydroxypropyl)thiamine diphosphate + CO2 (R10996, EC 1.2.4.4). Catalysed by 2-oxoisovalerate dehydrogenase E1 component: FIU66_17420.
- 2-(alpha-Hydroxypropyl)thiamine diphosphate + Enzyme N6-(lipoyl)lysine <=> Enzyme N6-(S-propyldihydrolipoyl)lysine + Thiamin diphosphate (R10997, EC 1.2.4.4). Catalysed by 2-oxoisovalerate dehydrogenase E1 component: FIU66_17420.
- Enzyme N6-(dihydrolipoyl)lysine => Enzyme N6-(lipoyl)lysine. Enzyme N6-(dihydrolipoyl)lysine + NAD+ <=> Enzyme N6-(lipoyl)lysine + NADH + H+ (R07618, EC 1.8.1.4). Catalysed by dihydrolipoyl dehydrogenase: lpdA (FIU66_10100), lpdA (FIU66_03780), FIU66_07495.
- Propanoate <=> Propanoyl phosphate. ATP + Propanoate <=> ADP + Propanoyl phosphate (R01353, EC 2.7.2.1). Catalysed by acetate kinase: FIU66_15930, FIU66_15645.
- Propenoyl-CoA => Propanoyl-CoA. Propanoyl-CoA + NADP+ <=> Propenoyl-CoA + NADPH + H+ (R00919, EC 1.3.1.-). Catalysed by acrylyl-CoA reductase (NADPH): FIU66_16245.
- beta-Alanine <=> 3-Oxopropanoate. beta-Alanine + 2-Oxoglutarate <=> 3-Oxopropanoate + L-Glutamate (R00908, EC 2.6.1.19). Catalysed by 4-aminobutyrate aminotransferase: FIU66_01835.
- Acetyl-CoA => Malonyl-CoA. ATP + Acetyl-CoA + HCO3- <=> ADP + Orthophosphate + Malonyl-CoA (R00742, EC 6.4.1.2). Catalysed by acetyl-CoA carboxylase, biotin carboxylase subunit: accC (FIU66_06380); acetyl-CoA carboxylase carboxyl transferase subunit alpha: FIU66_02555; acetyl-CoA carboxylase carboxyl transferase subunit beta: FIU66_01945; acetyl-CoA carboxylase biotin carboxyl carrier protein: accB (FIU66_06385); acetyl-CoA/propionyl-CoA/long-chain acyl-CoA carboxylase, biotin carboxylase, biotin carboxyl carrier protein: FIU66_00330.
- Malonyl-CoA => Acetyl-CoA. Malonyl-CoA <=> Acetyl-CoA + CO2 (R00233, EC 4.1.1.9). Catalysed by malonyl-CoA decarboxylase: FIU66_12215.
- (S)-Methylmalonate semialdehyde => Propanoyl-CoA. (S)-Methylmalonate semialdehyde + CoA + NAD+ <=> Propanoyl-CoA + CO2 + NADH + H+ (R00935, EC 1.2.1.27). Catalysed by malonate-semialdehyde dehydrogenase (acetylating) / methylmalonate-semialdehyde dehydrogenase: FIU66_03890.
- Succinate <=> Succinyl-CoA. ATP + Succinate + CoA <=> ADP + Orthophosphate + Succinyl-CoA (R00405, EC 6.2.1.5). Catalysed by succinyl-CoA synthetase alpha subunit: sucD (FIU66_10055); succinyl-CoA synthetase beta subunit: sucC (FIU66_10050).

Modules complete in this genome
- Propanoyl-CoA metabolism, propanoyl-CoA => succinyl-CoA (M00741)
